One subsystem of SRR9220579.asm1 (Gibbons-Lab/2021_microbiome_course_data), a genome-scale metabolic model of an organism or community that the file does not name: 9 reactions and 10 genes.
The model file names no subsystems; reactions are grouped by the subsystem or pathway that their identifiers have in BiGG, VMH, KEGG or MetaCyc, so a group may be only a fragment of its pathway.

- Chorismate + Ammonium -> Anthranilate + H2O + H+ + Pyruvate in the cytosol. Anthranilate synthase 2 (EC 4.1.3.27), encoded by k141_138_52 or k141_252_7 or (k141_138_52 and k141_252_7) or (k141_252_6 and k141_252_7).
- L-Glutamate + H+ + Prephenate <-> L-Arogenate + 2-Oxoglutarate in the cytosol. Prephenate transaminase, encoded by k141_360_19.
- L-Arogenate -> CO2 + H2O + L-Phenylalanine in the cytosol. L-Arogenate hydro-lyase (EC 4.2.1.51, 4.2.1.91), encoded by k141_337_72.
- L-Phenylalanine <-> D-phenylalanine + 2 H+ in the cytosol. Phenylalanine racemase, no gene assigned.
- 4-Hydroxyphenylacetate + H+ -> CO2 + 4-methylphenol in the cytosol. HPH4CL, encoded by k141_100_56 and k141_752_13.
- Pyrroloquinoline-quinone + Quinate <-> 3-Dehydroquinate + Reduced pyrroloquinoline-quinone in the cytosol. Quinate dehydrogenase  pyrroloquinoline quinone (EC 1.1.5.8, 1.1.99.25), encoded by k141_917_14.
- Nicotinamide adenine dinucleotide phosphate + Quinate <-> 3-Dehydroquinate + H+ + Nicotinamide adenine dinucleotide phosphate - reduced in the cytosol. Quinate dehydrogenase  NADP, encoded by k141_678_45.
- Pyrroloquinoline-quinone + Shikimate <-> 3-Dehydroshikimate + Reduced pyrroloquinoline-quinone in the cytosol. QSDH, encoded by k141_917_14.
- 3-Dehydroshikimate + H+ + Nicotinamide adenine dinucleotide - reduced -> Nicotinamide adenine dinucleotide + Shikimate in the cytosol. SKDH_1, encoded by k141_647_4.

Subsystem: Phenylalanine, tyrosine and tryptophan biosynthesis